starting_model (opencobra/cobratoolbox): N-Glycan Degradation
Organism: Homo sapiens
16 reactions and 15 genes.

reaction | equation | compartment | EC | gene rule | PMID
Alpha-mannosidase | 2 H2O + (alpha-D-mannosyl)2-beta-D-mannosyl-N-acetylglucosamine => 2 D-Mannose + beta-1,4-mannose-N-acetylglucosamine | cytosol | - | MAN2C1 | -
Endo-beta-N-acetylglucosaminidase | H2O + de-Fuc form of PA6 (w/o peptide linkage) => N-Acetyl-D-glucosamine + de-Fuc, reducing GlcNAc removed form of PA6 (w/o peptide linkage) | cytosol | - | ENGASE | -
SIAASE | 2 H2O + de-Fuc, reducing GlcNAc removed form of PA6 (w/o peptide linkage) => 2 N-Acetylneuraminate + de-Fuc, reducing GlcNAc removed, de-Sia form of PA6 (w/o peptide linkage) | cytosol | - | (NEU2) or (NEU4) | -
Endo-beta-N-acetylglucosaminidase | H2O + n2m2nmasn (w/o peptide linkage) => N-Acetyl-D-glucosamine + reducing GlcNAc removed form of n2m2nmasn (w/o peptide) | cytosol | - | ENGASE | -
Alpha-fucosidase, extracellular | H2O + PA6 => L-fucose + de-Fuc form of PA6 | extracellular space | - | FUCA2 | -
Alpha-fucosidase, lysosomal | H2O + PA6 => L-fucose + de-Fuc form of PA6 | lysosome | - | FUCA1 | -
Glycosylasparaginase, lysosomal | H2O + de-Fuc form of PA6 => protein-linked asparagine residue (N-glycosylation site) + de-Fuc form of PA6 (w/o peptide linkage) | lysosome | - | AGA | -
Endo-beta-N-acetylglucosaminidase, lysosomal | H2O + de-Fuc form of PA6 (w/o peptide linkage) => N-Acetyl-D-glucosamine + de-Fuc, reducing GlcNAc removed form of PA6 (w/o peptide linkage) | lysosome | - | - | -
Sialidase, lysosomal | 2 H2O + de-Fuc, reducing GlcNAc removed form of PA6 (w/o peptide linkage) => 2 N-Acetylneuraminate + de-Fuc, reducing GlcNAc removed, de-Sia form of PA6 (w/o peptide linkage) | lysosome | - | (CTSA) and (GLB1) and (GALNS) and (NEU1) | -
Beta-galactosidase, lysosomal | 2 H2O + de-Fuc, reducing GlcNAc removed, de-Sia form of PA6 (w/o peptide linkage) => de-Fuc, reducing GlcNAc removed, de-Sia, de-Gal form of PA6 (w/o peptide linkage) + 2 D-Galactose | lysosome | - | (CTSA) and (GLB1) and (GALNS) and (NEU1) or (CTSA) and (GLB1) | -
Beta-N-acetylhexosaminidase, lysosomal | 2 H2O + de-Fuc, reducing GlcNAc removed, de-Sia, de-Gal form of PA6 (w/o peptide linkage) => 2 N-Acetyl-D-glucosamine + (alpha-D-mannosyl)2-beta-D-mannosyl-N-acetylglucosamine | lysosome | - | (HEXA) or (HEXB) or (HEXA and HEXB) | -
Alpha-mannosidase, lysosomal | 2 H2O + (alpha-D-mannosyl)2-beta-D-mannosyl-N-acetylglucosamine => 2 D-Mannose + beta-1,4-mannose-N-acetylglucosamine | lysosome | - | MAN2B1 | -
Beta-mannosidase, lysosomal | H2O + beta-1,4-mannose-N-acetylglucosamine => N-Acetyl-D-glucosamine + D-Mannose | lysosome | - | MANBA | -
Glycosylasparaginase, lysosomal | H2O + N-Acetyl-beta-D-glucosaminyl-1,2-alpha-D-mannosyl-1,3-(N-acetyl-beta-D-glucosaminyl-1,2-alpha-D-mannosyl-1,6)-(N-acetyl-beta-D-glucosaminyl-1,4)-beta-D-mannosyl-1,4-N-acetyl-beta-D-glucosaminyl-R => protein-linked asparagine residue (N-glycosylation site) + n2m2nmasn (w/o peptide linkage) | lysosome | - | AGA | -
Endo-beta-N-acetylglucosaminidase, lysosomal | H2O + n2m2nmasn (w/o peptide linkage) => N-Acetyl-D-glucosamine + reducing GlcNAc removed form of n2m2nmasn (w/o peptide) | lysosome | - | - | -
Beta-N-acetylhexosaminidase, lysosomal | 3 H2O + reducing GlcNAc removed form of n2m2nmasn (w/o peptide) => 3 N-Acetyl-D-glucosamine + (alpha-D-mannosyl)2-beta-D-mannosyl-N-acetylglucosamine | lysosome | - | (HEXB) or (HEXA) or (HEXA and HEXB) | -